Nucleotide metabolism - Endosymbiont of Rhynchophorus ferrugineus
KEGG pathway eor01232
Organism: Endosymbiont of Rhynchophorus ferrugineus (Prokaryotes > Bacteria > other Gammaproteobacteria > Nardonella)
The steps and any description are KEGG's general ones. This genome's genes are matched to them by orthology.
Only part of this genome's gene assignments is listed here.
Class: Pathway map

[Reactions]
- AMP <=> ADP. ATP + AMP <=> 2 ADP (R00127, EC 2.7.4.3). Catalysed by adenylate kinase: adk (NARRFE1_01000).
- dAMP <=> dADP. ATP + dAMP <=> ADP + dADP (R01547, EC 2.7.4.3). Catalysed by adenylate kinase: adk.
